Pyruvate metabolism - Mycobacterium sp. KMS
KEGG pathway mkm00620
Organism: Mycobacterium sp. KMS (Prokaryotes > Bacteria > Actinomycetota > Mycobacterium)
The steps and any description are KEGG's general ones. This genome's genes are matched to them by orthology.
Class: Metabolism > Carbohydrate metabolism

Pyruvate oxidation, pyruvate => acetyl-CoA (module M00307, complete in this genome):
Step 1: Pyruvate + Thiamin diphosphate => 2-(alpha-Hydroxyethyl)thiamine diphosphate. Pyruvate + Thiamin diphosphate <=> 2-(alpha-Hydroxyethyl)thiamine diphosphate + CO2 (R00014, EC 1.2.4.1). Catalysed by pyruvate dehydrogenase E1 component subunit alpha: Mkms_1108; pyruvate dehydrogenase E1 component subunit beta: Mkms_1109; pyruvate dehydrogenase E1 component: Mkms_3424.
Step 2: 2-(alpha-Hydroxyethyl)thiamine diphosphate + Enzyme N6-(lipoyl)lysine <=> [Dihydrolipoyllysine-residue acetyltransferase] S-acetyldihydrolipoyllysine + Thiamin diphosphate (R03270, EC 1.2.4.1). Catalysed by pyruvate dehydrogenase E1 component subunit alpha: Mkms_1108; pyruvate dehydrogenase E1 component subunit beta: Mkms_1109; pyruvate dehydrogenase E1 component: Mkms_3424.
Step 3: [Dihydrolipoyllysine-residue acetyltransferase] S-acetyldihydrolipoyllysine <=> Acetyl-CoA + Enzyme N6-(dihydrolipoyl)lysine. Acetyl-CoA + Enzyme N6-(dihydrolipoyl)lysine <=> CoA + [Dihydrolipoyllysine-residue acetyltransferase] S-acetyldihydrolipoyllysine (R02569, EC 2.3.1.12). Catalysed by pyruvate dehydrogenase E2 component (dihydrolipoyllysine-residue acetyltransferase): Mkms_1110, Mkms_3375.
* Alternative to steps 1-3: Pyruvate => Acetyl-CoA. Pyruvate + CoA + NAD+ <=> Acetyl-CoA + CO2 + NADH + H+ (R00209, EC 1.2.1.104). Catalysed by pyruvate dehydrogenase E1 component subunit alpha: Mkms_1108; pyruvate dehydrogenase E1 component subunit beta: Mkms_1109; pyruvate dehydrogenase E1 component: Mkms_3424; dihydrolipoyl dehydrogenase: Mkms_0644; pyruvate dehydrogenase E2 component (dihydrolipoyllysine-residue acetyltransferase): Mkms_1110, Mkms_3375. Alternatively: 2 Reduced ferredoxin + Acetyl-CoA + CO2 + 2 H+ <=> 2 Oxidized ferredoxin + Pyruvate + CoA (R01196, EC 1.2.7.1, 1.2.7.11). Catalysed by 2-oxoglutarate/2-oxoacid ferredoxin oxidoreductase subunit alpha: Mkms_3640; 2-oxoglutarate/2-oxoacid ferredoxin oxidoreductase subunit beta: Mkms_3639; pyruvate-ferredoxin/flavodoxin oxidoreductase: Mkms_4954. Alternatively: Pyruvate + CoA + Oxidized flavodoxin <=> Acetyl-CoA + CO2 + Reduced flavodoxin (R10866, EC 1.2.8.1). Catalysed by pyruvate-ferredoxin/flavodoxin oxidoreductase: Mkms_4954.
Step 4: Enzyme N6-(dihydrolipoyl)lysine <=> Enzyme N6-(lipoyl)lysine. Enzyme N6-(dihydrolipoyl)lysine + NAD+ <=> Enzyme N6-(lipoyl)lysine + NADH + H+ (R07618, EC 1.8.1.4). Catalysed by dihydrolipoyl dehydrogenase: Mkms_0644.

Phosphate acetyltransferase-acetate kinase pathway, acetyl-CoA => acetate (module M00579, complete in this genome):
Step 1: Acetyl-CoA <=> Acetyl phosphate. Acetyl-CoA + Orthophosphate <=> CoA + Acetyl phosphate (R00230, EC 2.3.1.8). Catalysed by phosphate acetyltransferase: Mkms_0549.
Step 2: Acetyl phosphate <=> Acetate. ATP + Acetate <=> ADP + Acetyl phosphate (R00315, EC 2.7.2.1). Catalysed by acetate kinase: Mkms_0550.

Further reactions:
* Phosphoenolpyruvate => Oxaloacetate. Orthophosphate + Oxaloacetate <=> H2O + Phosphoenolpyruvate + CO2 (R00345, EC 4.1.1.31). Catalysed by phosphoenolpyruvate carboxylase: Mkms_2454.
* Pyruvate <=> Phosphoenolpyruvate. ATP + Pyruvate + H2O <=> AMP + Phosphoenolpyruvate + Orthophosphate (R00199, EC 2.7.9.2). Catalysed by pyruvate, water dikinase: Mkms_3469.
* Phosphoenolpyruvate => Pyruvate. ATP + Pyruvate <=> ADP + Phosphoenolpyruvate (R00200, EC 2.7.1.40). Catalysed by pyruvate kinase: Mkms_0392, Mkms_3101.
* Acetyl phosphate => Acetate. Acetyl phosphate + H2O <=> Acetate + Orthophosphate (R00317, EC 3.6.1.7). Catalysed by acylphosphatase: Mkms_1998.
* Acetate <=> Acetyl-CoA. ATP + Acetate + CoA <=> ADP + Acetyl-CoA + Orthophosphate (R00229, EC 6.2.1.13). Catalysed by acetate---CoA ligase (ADP-forming): Mkms_1535.
* Acetate <=> Acetyl adenylate. ATP + Acetate <=> Diphosphate + Acetyl adenylate (R00316, EC 6.2.1.1). Catalysed by acetyl-CoA synthetase: Mkms_4525, Mkms_4895.
* Acetyl adenylate <=> Acetyl-CoA. Acetyl adenylate + CoA <=> AMP + Acetyl-CoA (R00236, EC 6.2.1.1). Catalysed by acetyl-CoA synthetase: Mkms_4525, Mkms_4895.
* Acetyl-CoA => Acetoacetyl-CoA. 2 Acetyl-CoA <=> CoA + Acetoacetyl-CoA (R00238, EC 2.3.1.16, 2.3.1.9). Catalysed by acetyl-CoA C-acetyltransferase: Mkms_0251, Mkms_1540, Mkms_1805, Mkms_1816, Mkms_1826, Mkms_2836, Mkms_3159, Mkms_3286, Mkms_3869, Mkms_3938, Mkms_4227, Mkms_4411, Mkms_4580, Mkms_4724.
* Acetyl-CoA => (S)-Malate. (S)-Malate + CoA <=> Acetyl-CoA + H2O + Glyoxylate (R00472, EC 2.3.3.9). Catalysed by malate synthase: Mkms_2861.
* (S)-Malate <=> Pyruvate. (S)-Malate + NAD+ <=> Pyruvate + CO2 + NADH + H+ (R00214, EC 1.1.1.38). Catalysed by malate dehydrogenase (oxaloacetate-decarboxylating): Mkms_4051.
* Pyruvate => Oxaloacetate. ATP + Pyruvate + HCO3- <=> ADP + Orthophosphate + Oxaloacetate (R00344, EC 6.4.1.1). Catalysed by pyruvate carboxylase: Mkms_1989.
* Pyruvate => Acetate. Pyruvate + Ubiquinone + H2O <=> Acetate + Ubiquinol + CO2 (R03145, EC 1.2.5.1). Catalysed by pyruvate dehydrogenase (quinone): Mkms_4426.
* Acetyl-CoA => Malonyl-CoA. ATP + Acetyl-CoA + HCO3- <=> ADP + Orthophosphate + Malonyl-CoA (R00742, EC 6.4.1.2). Catalysed by acetyl-CoA carboxylase biotin carboxyl carrier protein: Mkms_1399; acetyl-CoA/propionyl-CoA/long-chain acyl-CoA carboxylase, biotin carboxylase, biotin carboxyl carrier protein: Mkms_1306; acetyl-CoA/propionyl-CoA carboxylase carboxyl transferase subunit: Mkms_3430.
* Acetyl-CoA => alpha-Isopropylmalate. alpha-Isopropylmalate + CoA <=> Acetyl-CoA + 3-Methyl-2-oxobutanoic acid + H2O (R01213, EC 2.3.3.13). Catalysed by 2-isopropylmalate synthase: Mkms_4987.
* Phosphoenolpyruvate => Pyruvate. Nucleoside triphosphate + Pyruvate <=> NDP + Phosphoenolpyruvate (R02320, EC 2.7.1.40). Catalysed by pyruvate kinase: Mkms_0392, Mkms_3101.
* Oxaloacetate <=> Phosphoenolpyruvate. GTP + Oxaloacetate <=> GDP + Phosphoenolpyruvate + CO2 (R00431, EC 4.1.1.32). Catalysed by phosphoenolpyruvate carboxykinase (GTP): Mkms_0185.
* Oxaloacetate <=> Phosphoenolpyruvate. ITP + Oxaloacetate <=> IDP + Phosphoenolpyruvate + CO2 (R00726, EC 4.1.1.32). Catalysed by phosphoenolpyruvate carboxykinase (GTP): Mkms_0185.
* (S)-Malate <=> Fumarate. (S)-Malate <=> Fumarate + H2O (R01082, EC 4.2.1.2). Catalysed by fumarate hydratase, class II: Mkms_4197.
* (S)-Malate <=> Oxaloacetate. (S)-Malate + FAD <=> Oxaloacetate + FADH2 (R01257, EC 1.1.5.4). Catalysed by malate dehydrogenase (quinone): Mkms_2115.
* (S)-Lactate => Acetate. (S)-Lactate + Oxygen <=> Acetate + CO2 + H2O (R00319, EC 1.13.12.4). Catalysed by lactate 2-monooxygenase: Mkms_2035.
* (S)-Lactate <=> Pyruvate. (S)-Lactate + NAD+ <=> Pyruvate + NADH + H+ (R00703, EC 1.1.1.27). Catalysed by L-lactate dehydrogenase: Mkms_0391.
* Ethanol <=> Acetaldehyde. Ethanol + NADP+ <=> Acetaldehyde + NADPH + H+ (R00746, EC 1.1.1.2). Catalysed by alcohol dehydrogenase (NADP+): Mkms_1883.
* Acetaldehyde <=> Acetyl-CoA. Acetaldehyde + CoA + NAD+ <=> Acetyl-CoA + NADH + H+ (R00228, EC 1.2.1.10). Catalysed by acetaldehyde dehydrogenase / alcohol dehydrogenase: Mkms_0206; acetaldehyde dehydrogenase: Mkms_4748, Mkms_5834.
* Acetaldehyde <=> Acetate. Acetaldehyde + NAD+ + H2O <=> Acetate + NADH + H+ (R00710, EC 1.2.1.3). Catalysed by aldehyde dehydrogenase (NAD+): Mkms_0099, Mkms_0227, Mkms_0317, Mkms_1828, Mkms_2054, Mkms_2587, Mkms_3749, Mkms_4482, Mkms_4666.
* Acetaldehyde <=> Acetate. Acetaldehyde + NADP+ + H2O <=> Acetate + NADPH + H+ (R00711, EC 1.2.1.-). Catalysed by aldehyde dehydrogenase: Mkms_0640.
* Ethanol <=> Acetaldehyde. Ethanol + NAD+ <=> Acetaldehyde + NADH + H+ (R00754, EC 1.1.1.1). Catalysed by S-(hydroxymethyl)glutathione dehydrogenase / alcohol dehydrogenase: Mkms_0146, Mkms_4673; acetaldehyde dehydrogenase / alcohol dehydrogenase: Mkms_0206; alcohol dehydrogenase, propanol-preferring: Mkms_1113, Mkms_1759, Mkms_3468.
* (R)-S-Lactoylglutathione => (R)-Lactate. (R)-S-Lactoylglutathione + H2O <=> Glutathione + (R)-Lactate (R01736, EC 3.1.2.6). Catalysed by hydroxyacylglutathione hydrolase: Mkms_2331, Mkms_2752.
* (R)-S-Lactoylglutathione <=> Methylglyoxal. (R)-S-Lactoylglutathione <=> Glutathione + Methylglyoxal (R02530, EC 4.4.1.5). Catalysed by lactoylglutathione lyase: Mkms_5019.

Modules complete in this genome:
* Phosphate acetyltransferase-acetate kinase pathway, acetyl-CoA => acetate (M00579)
* Pyruvate oxidation, pyruvate => acetyl-CoA (M00307)
